Path2Models BMID000000142381: One carbon pool by folate
Organism: Rhizobium tropici CIAT 899
25 reactions and 20 genes.
The model assigns no subsystems; reactions are grouped by the KEGG pathway of their KEGG reaction, so a group may be only a fragment of its pathway. Arrows are two-way because the pipeline did not curate directions.

- (6R)-5,10-methylenetetrahydrofolate + dUMP <=> dTMP + dihydrofolate(2-) in the intracellular. 5,10-Methylenetetrahydrofolate:dUMP C-methyltransferase (EC 2.1.1.45), encoded by RTCIAT899_CH11080. KEGG R02101.
- H(+) + NADH(2-) + dihydrofolate(2-) <=> (6S)-5,6,7,8-tetrahydrofolate + NAD(+) in the intracellular. 5,6,7,8-tetrahydrofolate:NAD+ oxidoreductase (EC 1.5.1.3), encoded by RTCIAT899_CH11060. KEGG R00936.
- H(+) + NADH(2-) + folate <=> dihydrofolate(2-) + NAD(+) in the intracellular. dihydrofolate:NAD+ oxidoreductase (EC 1.5.1.3), encoded by RTCIAT899_CH11060. KEGG R02235.
- H(+) + dihydrofolate(2-) + NADPH <=> NADP(+) + (6S)-5,6,7,8-tetrahydrofolate in the intracellular. 5,6,7,8-tetrahydrofolate:NADP+ oxidoreductase (EC 1.5.1.3), encoded by RTCIAT899_CH11060. KEGG R00939.
- H(+) + NADPH + folate <=> dihydrofolate(2-) + NADP(+) in the intracellular. dihydrofolate:NADP+ oxidoreductase (EC 1.5.1.3), encoded by RTCIAT899_CH11060. KEGG R02236.
- H(+) + (6R)-5,10-methylenetetrahydrofolate + NADPH <=> 5-methyltetrahydrofolate(2-) + NADP(+) in the intracellular. 5-methyltetrahydrofolate:NADP+ oxidoreductase (EC 1.5.1.20, 1.7.99.5), encoded by RTCIAT899_CH11485. KEGG R01224.
- L-methionine zwitterion + (6S)-5,6,7,8-tetrahydrofolate <=> homocysteine zwitterion + 5-methyltetrahydrofolate(2-) in the intracellular. 5-Methyltetrahydrofolate:L-homocysteine S-methyltransferase (EC 2.1.1.13, 2.1.1.14), encoded by RTCIAT899_CH10660 or RTCIAT899_CH10725 or RTCIAT899_CH11665. KEGG R00946.
- H(+) + NADH(2-) + (6R)-5,10-methylenetetrahydrofolate <=> 5-methyltetrahydrofolate(2-) + NAD(+) in the intracellular. 5-methyltetrahydrofolate:NAD+ oxidoreductase (EC 1.5.1.20), encoded by RTCIAT899_CH11485. KEGG R07168.
- 2 H(+) + 2 reduced ferredoxin + (6R)-5,10-methylenetetrahydrofolate <=> 2 oxidized ferredoxin + 5-methyltetrahydrofolate(2-) in the intracellular. 5-methyltetrahydrofolate:ferredoxin oxidoreductase (EC 1.5.7.1), encoded by RTCIAT899_CH11485. KEGG R01217.
- 2 H(+) + 2 NADH(2-) + folate <=> (6S)-5,6,7,8-tetrahydrofolate + 2 NAD(+) in the intracellular. 5,6,7,8-tetrahydrofolate:NAD+ oxidoreductase (EC 1.5.1.3), encoded by RTCIAT899_CH11060. KEGG R00937.
- (6R)-5,10-methylenetetrahydrofolate + NAD(+) <=> NADH(2-) + (6R)-5,10-methenyltetrahydrofolate in the intracellular. 5,10-methylenetetrahydrofolate:NAD+ oxidoreductase (EC 1.5.1.15, 1.5.1.5), encoded by RTCIAT899_CH03465 or RTCIAT899_PC09285. KEGG R01218.
- H2O + N(1)-(5-phospho-D-ribosyl)glycinamide(1-) + (6R)-5,10-methenyltetrahydrofolate <=> 2 H(+) + N(2)-formyl-N(1)-(5-phospho-D-ribosyl)glycinamide(2-) + (6S)-5,6,7,8-tetrahydrofolate in the intracellular. R04326 (EC 2.1.2.2), encoded by RTCIAT899_CH05670 or RTCIAT899_CH06330. KEGG R04326.
- H(+) + N(2)-formyl-N(1)-(5-phospho-D-ribosyl)glycinamide(2-) + (6S)-5,6,7,8-tetrahydrofolate <=> 10-formyltetrahydrofolate(2-) + N(1)-(5-phospho-D-ribosyl)glycinamide(1-) in the intracellular. 10-Formyltetrahydrofolate:5'-phosphoribosylglycinamide formyltransferase (EC 2.1.2.2), encoded by RTCIAT899_CH05670 or RTCIAT899_CH06330 or RTCIAT899_CH12975 or RTCIAT899_CH18650. KEGG R04325.
- 10-formyltetrahydrofolate(2-) + 5-amino-1-(5-phospho-D-ribosyl)imidazole-4-carboxamide(2-) <=> 5-formamido-1-(5-phospho-D-ribosyl)imidazole-4-carboxamide(2-) + (6S)-5,6,7,8-tetrahydrofolate in the intracellular. 10-Formyltetrahydrofolate:5'-phosphoribosyl-5-amino-4-imidazolecarboxamide formyltransferase (EC 2.1.2.3), encoded by RTCIAT899_CH18650 or RTCIAT899_CH05670 or RTCIAT899_CH06330 or RTCIAT899_CH12975. KEGG R04560.
- (6R)-5,10-methylenetetrahydrofolate + H2O + glycine <=> L-serine + (6S)-5,6,7,8-tetrahydrofolate in the intracellular. 5,10-Methylenetetrahydrofolate:glycine hydroxymethyltransferase (EC 2.1.2.1), encoded by RTCIAT899_CH06460 or RTCIAT899_CH09585 or RTCIAT899_PC09240 or RTCIAT899_PC09280. KEGG R00945.
- NH4(+) + dihydrolipoylprotein + (6R)-5,10-methylenetetrahydrofolate <=> (6S)-5,6,7,8-tetrahydrofolate + S(8)-aminomethyldihydrolipoylprotein in the intracellular. S-aminomethyldihydrolipoylprotein:(6S)-tetrahydrofolate aminomethyltransferase (ammonia-forming) (EC 2.1.2.10), encoded by RTCIAT899_CH09585 or RTCIAT899_PC09240 or RTCIAT899_PC09280 or RTCIAT899_CH06460. KEGG R04125.
- H2O + 10-formyltetrahydrofolate(2-) <=> H(+) + formate + (6S)-5,6,7,8-tetrahydrofolate in the intracellular. 10-Formyltetrahydrofolate amidohydrolase (EC 3.5.1.10), encoded by RTCIAT899_CH01450 or RTCIAT899_PC09290. KEGG R00944.
- ATP + formate + (6S)-5,6,7,8-tetrahydrofolate <=> 10-formyltetrahydrofolate(2-) + ADP + phosphate in the intracellular. Formate:tetrahydrofolate ligase (ADP-forming) (EC 3.5.4.9, 6.3.4.3), encoded by RTCIAT899_CH12975 or RTCIAT899_CH05670 or RTCIAT899_CH06330 or RTCIAT899_CH18650. KEGG R00943.
- H2O + (6R)-5,10-methenyltetrahydrofolate <=> H(+) + 10-formyltetrahydrofolate(2-) in the intracellular. 5,10-Methenyltetrahydrofolate 5-hydrolase (decyclizing) (EC 3.5.4.9, 6.3.4.3), encoded by RTCIAT899_CH03465 or RTCIAT899_PC09285. KEGG R01655.
- (6S)-5,6,7,8-tetrahydrofolate + N-formylmethionyl-tRNA(fMet) <=> 10-formyltetrahydrofolate(2-) + Met-tRNA(Met) in the intracellular. 10-Formyltetrahydrofolate:L-methionyl-tRNA N-formyltransferase (EC 2.1.2.9), encoded by RTCIAT899_CH02500. KEGG R03940.
- 2 H(+) + 2 NADPH + folate <=> 2 NADP(+) + (6S)-5,6,7,8-tetrahydrofolate in the intracellular. 5,6,7,8-tetrahydrofolate:NADP+ oxidoreductase (EC 1.5.1.3), encoded by RTCIAT899_CH11060. KEGG R00940.
- (6R)-5,10-methylenetetrahydrofolate + NADP(+) <=> (6R)-5,10-methenyltetrahydrofolate + NADPH in the intracellular. 5,10-methylenetetrahydrofolate:NADP+ oxidoreductase (EC 1.5.1.5), encoded by RTCIAT899_CH03465 or RTCIAT899_PC09285. KEGG R01220.
- H(+) + ATP + 5-Formyltetrahydrofolate <=> H(+) + (6R)-5,10-methenyltetrahydrofolate + ADP + phosphate in the intracellular. 5-Formyltetrahydrofolate cyclo-ligase (ADP-forming) (EC 6.3.3.2), encoded by RTCIAT899_CH14725. KEGG R02301.
- H2O + (6R)-5,10-methenyltetrahydrofolate <=> H(+) + 5-Formyltetrahydrofolate in the intracellular. S-Aminomethyldihydrolipoylprotein:(6S)-tetrahydrofolate aminomethyltransferase (ammonia-forming) (EC 2.1.2.10), encoded by RTCIAT899_CH09585 or RTCIAT899_PC09240 or RTCIAT899_PC09280. KEGG R02300.
- D-alanine zwitterion + (6R)-5,10-methylenetetrahydrofolate + H2O <=> 2-methylserine zwitterion + (6S)-5,6,7,8-tetrahydrofolate in the intracellular. 5,10-Methylenetetrahydrofolate:D-alanine 2-hydroxymethyltransferase (EC 2.1.2.7), encoded by RTCIAT899_CH06460 or RTCIAT899_CH09585 or RTCIAT899_PC09240 or RTCIAT899_PC09280. KEGG R01225.